# Purine metabolism - Rhodococcus erythropolis BG43
KEGG pathway reb00230
Organism: Rhodococcus erythropolis BG43 (Prokaryotes > Bacteria > Actinomycetota > Rhodococcus)
Genes are placed on KEGG's reference pathway by orthology. The organism may not use every step.
Only part of this genome's gene assignments is listed here.
Class: Metabolism > Nucleotide metabolism

## De novo purine biosynthesis, PRPP + glutamine => IMP (module M00048, complete in this genome)
Step 1: 5-Phospho-alpha-D-ribose 1-diphosphate + L-Glutamine => 5-Phosphoribosylamine. 5-Phosphoribosylamine + Diphosphate + L-Glutamate <=> L-Glutamine + 5-Phospho-alpha-D-ribose 1-diphosphate + H2O (R01072, EC 2.4.2.14). Catalysed by amidophosphoribosyltransferase: XU06_23290.
Step 2: 5-Phosphoribosylamine => 5'-Phosphoribosylglycinamide. ATP + 5-Phosphoribosylamine + Glycine <=> ADP + Orthophosphate + 5'-Phosphoribosylglycinamide (R04144, EC 6.3.4.13). Catalysed by phosphoribosylamine---glycine ligase: XU06_04790.
Step 3: 5'-Phosphoribosylglycinamide => 5'-Phosphoribosyl-N-formylglycinamide. 10-Formyltetrahydrofolate + 5'-Phosphoribosylglycinamide <=> Tetrahydrofolate + 5'-Phosphoribosyl-N-formylglycinamide (R04325, EC 2.1.2.2). Catalysed by phosphoribosylglycinamide formyltransferase 1: XU06_20940. Alternatively: Formate + ATP + 5'-Phosphoribosylglycinamide <=> ADP + Orthophosphate + 5'-Phosphoribosyl-N-formylglycinamide (R06974, EC 6.3.1.21). Catalysed by phosphoribosylglycinamide formyltransferase 2: XU06_07050.
Step 4: 5'-Phosphoribosyl-N-formylglycinamide => 2-(Formamido)-N1-(5'-phosphoribosyl)acetamidine. ATP + 5'-Phosphoribosyl-N-formylglycinamide + L-Glutamine + H2O <=> ADP + Orthophosphate + 2-(Formamido)-N1-(5'-phosphoribosyl)acetamidine + L-Glutamate (R04463, EC 6.3.5.3). Catalysed by phosphoribosylformylglycinamidine synthase subunit PurS: XU06_04965; phosphoribosylformylglycinamidine synthase subunit PurQ / glutaminase: XU06_04970; phosphoribosylformylglycinamidine synthase subunit PurL: XU06_23310.
Step 5: 2-(Formamido)-N1-(5'-phosphoribosyl)acetamidine => Aminoimidazole ribotide. ATP + 2-(Formamido)-N1-(5'-phosphoribosyl)acetamidine <=> ADP + Orthophosphate + Aminoimidazole ribotide (R04208, EC 6.3.3.1). Catalysed by phosphoribosylformylglycinamidine cyclo-ligase: XU06_23270.
Step 6: Aminoimidazole ribotide => 5-Carboxyamino-1-(5-phospho-D-ribosyl)imidazole. ATP + Aminoimidazole ribotide + HCO3- <=> ADP + Orthophosphate + 5-Carboxyamino-1-(5-phospho-D-ribosyl)imidazole (R07404, EC 6.3.4.18). Catalysed by 5-(carboxyamino)imidazole ribonucleotide synthase: XU06_10435.
Step 7: 5-Carboxyamino-1-(5-phospho-D-ribosyl)imidazole <=> 1-(5-Phospho-D-ribosyl)-5-amino-4-imidazolecarboxylate (R07405, EC 5.4.99.18). Catalysed by 5-(carboxyamino)imidazole ribonucleotide mutase: XU06_10440.
Step 8: 1-(5-Phospho-D-ribosyl)-5-amino-4-imidazolecarboxylate <=> 1-(5'-Phosphoribosyl)-5-amino-4-(N-succinocarboxamide)-imidazole. ATP + 1-(5-Phospho-D-ribosyl)-5-amino-4-imidazolecarboxylate + L-Aspartate <=> ADP + Orthophosphate + 1-(5'-Phosphoribosyl)-5-amino-4-(N-succinocarboxamide)-imidazole (R04591, EC 6.3.2.6). Catalysed by phosphoribosylaminoimidazole-succinocarboxamide synthase: XU06_04900.
Step 9: 1-(5'-Phosphoribosyl)-5-amino-4-(N-succinocarboxamide)-imidazole <=> 1-(5'-Phosphoribosyl)-5-amino-4-imidazolecarboxamide. 1-(5'-Phosphoribosyl)-5-amino-4-(N-succinocarboxamide)-imidazole <=> Fumarate + 1-(5'-Phosphoribosyl)-5-amino-4-imidazolecarboxamide (R04559, EC 4.3.2.2). Catalysed by adenylosuccinate lyase: XU06_04860.
Step 10: 1-(5'-Phosphoribosyl)-5-amino-4-imidazolecarboxamide => 1-(5'-Phosphoribosyl)-5-formamido-4-imidazolecarboxamide. 10-Formyltetrahydrofolate + 1-(5'-Phosphoribosyl)-5-amino-4-imidazolecarboxamide <=> Tetrahydrofolate + 1-(5'-Phosphoribosyl)-5-formamido-4-imidazolecarboxamide (R04560, EC 2.1.2.3). Catalysed by phosphoribosylaminoimidazolecarboxamide formyltransferase / IMP cyclohydrolase: purH (XU06_20935).
Step 11: 1-(5'-Phosphoribosyl)-5-formamido-4-imidazolecarboxamide <=> IMP. IMP + H2O <=> 1-(5'-Phosphoribosyl)-5-formamido-4-imidazolecarboxamide (R01127, EC 3.5.4.10). Catalysed by phosphoribosylaminoimidazolecarboxamide formyltransferase / IMP cyclohydrolase: purH.

## Guanine ribonucleotide biosynthesis, IMP => GDP,GTP (module M00050, complete in this genome)
Step 1: IMP => Xanthosine 5'-phosphate. IMP + NAD+ + H2O <=> Xanthosine 5'-phosphate + NADH + H+ (R01130, EC 1.1.1.205). Catalysed by IMP dehydrogenase: XU06_09490, XU06_09495.
Step 2: Xanthosine 5'-phosphate => GMP. ATP + Xanthosine 5'-phosphate + Ammonia <=> AMP + Diphosphate + GMP (R01230, EC 6.3.5.2). Catalysed by GMP synthase (glutamine-hydrolysing): XU06_09515. Alternatively: ATP + Xanthosine 5'-phosphate + L-Glutamine + H2O <=> AMP + Diphosphate + GMP + L-Glutamate (R01231, EC 6.3.5.2). Catalysed by GMP synthase (glutamine-hydrolysing): XU06_09515.
Step 3: GMP <=> GDP. ATP + GMP <=> ADP + GDP (R00332, EC 2.7.4.8). Catalysed by guanylate kinase: XU06_13975.
Step 4: GDP <=> GTP. ATP + GDP <=> ADP + GTP (R00330, EC 2.7.4.6). Catalysed by nucleoside-diphosphate kinase: XU06_17735.

## Adenine ribonucleotide biosynthesis, IMP => ADP,ATP (module M00049, complete in this genome)
Step 1: IMP => N6-(1,2-Dicarboxyethyl)-AMP. GTP + IMP + L-Aspartate <=> GDP + Orthophosphate + N6-(1,2-Dicarboxyethyl)-AMP (R01135, EC 6.3.4.4). Catalysed by adenylosuccinate synthase: XU06_07000, XU06_24410.
Step 2: N6-(1,2-Dicarboxyethyl)-AMP => AMP. N6-(1,2-Dicarboxyethyl)-AMP <=> Fumarate + AMP (R01083, EC 4.3.2.2). Catalysed by adenylosuccinate lyase: XU06_04860.
Step 3: AMP <=> ADP. ATP + AMP <=> 2 ADP (R00127, EC 2.7.4.3). Catalysed by adenylate kinase: XU06_09240.
Step 4: ADP <=> ATP. ATP + NDP <=> ADP + Nucleoside triphosphate (R00331, EC 2.7.4.6). Catalysed by nucleoside-diphosphate kinase: XU06_17735.

## Deoxyribonucleotide biosynthesis, ADP/GDP/CDP/UDP => dATP/dGTP/dCTP/dUTP (module M00053, complete in this genome)
Step 1: ADP => dADP. dADP + Thioredoxin disulfide + H2O <=> Thioredoxin + ADP (R02017, EC 1.17.4.1). Catalysed by ribonucleoside-diphosphate reductase alpha chain: XU06_11220; ribonucleoside-diphosphate reductase beta chain: XU06_09620, XU06_11225, XU06_30610, XU06_31075.
Step 2: dADP <=> dATP. ATP + dADP <=> ADP + dATP (R01137, EC 2.7.4.6). Catalysed by nucleoside-diphosphate kinase: XU06_17735.
Step 3: New starting compound: GDP => dGDP. dGDP + Thioredoxin disulfide + H2O <=> GDP + Thioredoxin (R02019, EC 1.17.4.1). Catalysed by ribonucleoside-diphosphate reductase alpha chain: XU06_11220; ribonucleoside-diphosphate reductase beta chain: XU06_09620, XU06_11225, XU06_30610, XU06_31075.
Step 4: dGDP <=> dGTP. ATP + dGDP <=> ADP + dGTP (R01857, EC 2.7.4.6). Catalysed by nucleoside-diphosphate kinase: XU06_17735.
Step 5: New starting compound: CDP => dCDP. dCDP + Thioredoxin disulfide + H2O <=> Thioredoxin + CDP (R02024, EC 1.17.4.1). Catalysed by ribonucleoside-diphosphate reductase alpha chain: XU06_11220; ribonucleoside-diphosphate reductase beta chain: XU06_09620, XU06_11225, XU06_30610, XU06_31075.
Step 6: dCDP => dCTP. ATP + dCDP <=> ADP + dCTP (R02326, EC 2.7.4.6). Catalysed by nucleoside-diphosphate kinase: XU06_17735.
Step 7: New starting compound: UDP => dUDP. dUDP + Thioredoxin disulfide + H2O <=> Thioredoxin + UDP (R02018, EC 1.17.4.1). Catalysed by ribonucleoside-diphosphate reductase alpha chain: XU06_11220; ribonucleoside-diphosphate reductase beta chain: XU06_09620, XU06_11225, XU06_30610, XU06_31075.
Step 8: dUDP => dUTP. ATP + dUDP <=> ADP + dUTP (R02331, EC 2.7.4.6). Catalysed by nucleoside-diphosphate kinase: XU06_17735.

## Purine degradation, xanthine => urea (module M00546, partly present)
Step 1: Xanthine => Urate. Reaction R02103 or R02107.
Step 2: Urate => 5-Hydroxyisourate. Urate + Oxygen + H2O <=> 5-Hydroxyisourate + Hydrogen peroxide (R02106, EC 1.7.3.3). Catalysed by urate oxidase: XU06_10315.
Step 3: 5-Hydroxyisourate => 5-Hydroxy-2-oxo-4-ureido-2,5-dihydro-1H-imidazole-5-carboxylate. 5-Hydroxyisourate + H2O <=> 5-Hydroxy-2-oxo-4-ureido-2,5-dihydro-1H-imidazole-5-carboxylate (R06601, EC 3.5.2.17). Catalysed by 5-hydroxyisourate hydrolase: XU06_10320.
Step 4: 5-Hydroxy-2-oxo-4-ureido-2,5-dihydro-1H-imidazole-5-carboxylate => (S)-Allantoin. 5-Hydroxy-2-oxo-4-ureido-2,5-dihydro-1H-imidazole-5-carboxylate <=> (S)-Allantoin + CO2 (R06604, EC 4.1.1.97). Catalysed by 2-oxo-4-hydroxy-4-carboxy-5-ureidoimidazoline decarboxylase: XU06_03145, XU06_10325.
Step 5: (S)-Allantoin <=> Allantoate. (S)-Allantoin + H2O <=> Allantoate (R02425, EC 3.5.2.5). Catalysed by allantoinase: XU06_22620.
Step 6: Allantoate <=> Urea. Allantoate + H2O <=> (S)-Ureidoglycolate + Urea (R02422, EC 3.5.3.4). Catalysed by allantoicase: XU06_22625.

## Adenine ribonucleotide degradation, AMP => Urate (module M00958, partly present)
Step 1: AMP => IMP. Reaction R00181.
Step 2: IMP => Inosine. IMP + H2O <=> Inosine + Orthophosphate (R01126, EC 3.1.3.5). Catalysed by 5'-nucleotidase: XU06_01535, XU06_07005, XU06_29960; 5'-nucleotidase: XU06_07115.
Step 3: From the substrate of step 1: AMP => Adenosine. AMP + H2O <=> Adenosine + Orthophosphate (R00183, EC 3.1.3.5). Catalysed by 5'-nucleotidase: XU06_01535, XU06_07005, XU06_29960; 5'-nucleotidase: XU06_07115.
Step 4: Adenosine => Inosine. Adenosine + H2O <=> Inosine + Ammonia (R01560, EC 3.5.4.4). Catalysed by adenosine deaminase: XU06_10080; purine-nucleoside/S-methyl-5'-thioadenosine phosphorylase / adenosine deaminase: XU06_16475.
Step 5: Inosine <=> Hypoxanthine. Inosine + Orthophosphate <=> Hypoxanthine + alpha-D-Ribose 1-phosphate (R01863, EC 2.4.2.1). Catalysed by purine-nucleoside phosphorylase: XU06_10120; purine-nucleoside/S-methyl-5'-thioadenosine phosphorylase / adenosine deaminase: XU06_16475.
Step 6: Hypoxanthine => Xanthine. Reaction R01768 or R01769.
Step 7: Xanthine => Urate. Reaction R02103 or R02107.

## Guanine ribonucleotide degradation, GMP => Urate (module M00959, partly present)
Step 1: GMP => Guanosine. GMP + H2O <=> Guanosine + Orthophosphate (R01227, EC 3.1.3.5). Catalysed by 5'-nucleotidase: XU06_01535, XU06_07005, XU06_29960; 5'-nucleotidase: XU06_07115.
Step 2: Guanosine <=> Guanine. Guanosine + Orthophosphate <=> Guanine + alpha-D-Ribose 1-phosphate (R02147, EC 2.4.2.1). Catalysed by purine-nucleoside phosphorylase: XU06_10120; purine-nucleoside/S-methyl-5'-thioadenosine phosphorylase / adenosine deaminase: XU06_16475.
Step 3: Guanine => Xanthine. Guanine + H2O <=> Xanthine + Ammonia (R01676, EC 3.5.4.3). Catalysed by guanine deaminase: XU06_19795.
Step 4: Xanthine => Urate. Reaction R02103 or R02107.

## Further reactions
D-Ribose 5-phosphate => 5-Phospho-alpha-D-ribose 1-diphosphate. ATP + D-Ribose 5-phosphate <=> AMP + 5-Phospho-alpha-D-ribose 1-diphosphate (R01049, EC 2.7.6.1). Catalysed by ribose-phosphate pyrophosphokinase: XU06_20360.
1-(5'-Phosphoribosyl)-5-amino-4-imidazolecarboxamide <=> 5-Amino-4-imidazolecarboxyamide. 1-(5'-Phosphoribosyl)-5-amino-4-imidazolecarboxamide + Diphosphate <=> 5-Amino-4-imidazolecarboxyamide + 5-Phospho-alpha-D-ribose 1-diphosphate (R04378, EC 2.4.2.7). Catalysed by adenine phosphoribosyltransferase: XU06_13585.
Adenine => Hypoxanthine. Adenine + H2O <=> Hypoxanthine + Ammonia (R01244, EC 3.5.4.2). Catalysed by adenine deaminase: XU06_19330.
Hypoxanthine => IMP. IMP + Diphosphate <=> Hypoxanthine + 5-Phospho-alpha-D-ribose 1-diphosphate (R01132, EC 2.4.2.8). Catalysed by hypoxanthine phosphoribosyltransferase: XU06_03220.
Adenine <=> Deoxyadenosine. Deoxyadenosine + Orthophosphate <=> Adenine + 2-Deoxy-D-ribose 1-phosphate (R02557, EC 2.4.2.1). Catalysed by purine-nucleoside phosphorylase: XU06_10120.
dAMP <=> dADP. ATP + dAMP <=> ADP + dADP (R01547, EC 2.7.4.3). Catalysed by adenylate kinase: XU06_09240.
dAMP <=> Deoxyadenosine. dAMP + H2O <=> Deoxyadenosine + Orthophosphate (R02088, EC 3.1.3.5). Catalysed by 5'-nucleotidase: XU06_01535, XU06_07005, XU06_29960; 5'-nucleotidase: XU06_07115.
Deoxyadenosine => Deoxyinosine. Deoxyadenosine + H2O <=> Deoxyinosine + Ammonia (R02556, EC 3.5.4.4). Catalysed by adenosine deaminase: XU06_10080.
Deoxyinosine <=> Hypoxanthine. Deoxyinosine + Orthophosphate <=> Hypoxanthine + 2-Deoxy-D-ribose 1-phosphate (R02748, EC 2.4.2.1). Catalysed by purine-nucleoside phosphorylase: XU06_10120.
AMP <=> Adenine. AMP + Diphosphate <=> Adenine + 5-Phospho-alpha-D-ribose 1-diphosphate (R00190, EC 2.4.2.7). Catalysed by adenine phosphoribosyltransferase: XU06_13585.
Inosine => Hypoxanthine. Inosine + H2O <=> Hypoxanthine + D-Ribose (R01770, EC 3.2.2.1). Catalysed by purine nucleosidase: XU06_14395.
Adenosine <=> AMP. ATP + Adenosine <=> ADP + AMP (R00185, EC 2.7.1.20). Catalysed by adenosine kinase: XU06_16745.
Adenosine => Adenine. Adenosine + H2O <=> Adenine + D-Ribose (R01245, EC 3.2.2.1). Catalysed by purine nucleosidase: XU06_14395.
Adenosine <=> Adenine. Adenosine + Orthophosphate <=> Adenine + alpha-D-Ribose 1-phosphate (R01561, EC 2.4.2.1). Catalysed by purine-nucleoside phosphorylase: XU06_10120; purine-nucleoside/S-methyl-5'-thioadenosine phosphorylase / adenosine deaminase: XU06_16475.
Xanthine => Xanthosine 5'-phosphate. Xanthosine 5'-phosphate + Diphosphate <=> Xanthine + 5-Phospho-alpha-D-ribose 1-diphosphate (R02142, EC 2.4.2.8). Catalysed by hypoxanthine phosphoribosyltransferase: XU06_03220.
Xanthosine 5'-phosphate => Xanthosine. Xanthosine 5'-phosphate + H2O <=> Xanthosine + Orthophosphate (R02719, EC 3.1.3.5). Catalysed by 5'-nucleotidase: XU06_01535, XU06_07005, XU06_29960; 5'-nucleotidase: XU06_07115.
Xanthosine => Xanthine. Xanthosine + H2O <=> Xanthine + D-Ribose (R02143, EC 3.2.2.1). Catalysed by purine nucleosidase: XU06_14395.
Xanthosine <=> Xanthine. Xanthosine + Orthophosphate <=> Xanthine + alpha-D-Ribose 1-phosphate (R02297, EC 2.4.2.1). Catalysed by purine-nucleoside phosphorylase: XU06_10120.
(S)-Allantoin <=> (R)(-)-Allantoin (R03925, EC 5.1.99.3). Catalysed by allantoin racemase: XU06_18145, XU06_22595.
Urea => HCO3- + Ammonia. Urea + 2 H2O <=> HCO3- + 2 Ammonia (R13420, EC 3.5.1.5). Catalysed by urease subunit alpha: ureC (XU06_01425), ureC (XU06_23145); urease subunit beta: XU06_01420, XU06_23150; urease subunit gamma: XU06_01415, XU06_23155.
ADP => P1,P4-Bis(5'-adenosyl)tetraphosphate. ADP + ATP <=> Orthophosphate + P1,P4-Bis(5'-adenosyl)tetraphosphate (R00126, EC 2.7.7.53). Catalysed by ATP adenylyltransferase: XU06_13455.
ATP => AMP. ATP + H2O <=> AMP + Diphosphate (R00087, EC 3.6.1.9). Catalysed by nucleoside triphosphate diphosphatase: XU06_20300.
ATP => 3',5'-Cyclic AMP. ATP <=> 3',5'-Cyclic AMP + Diphosphate (R00089, EC 4.6.1.1). Catalysed by adenylate cyclase: XU06_05110, XU06_07285, XU06_24380.
3',5'-Cyclic AMP => AMP. 3',5'-Cyclic AMP + H2O <=> AMP (R00191, EC 3.1.4.53). Catalysed by 3',5'-cyclic-AMP phosphodiesterase: XU06_19100, XU06_27760.
GMP => IMP. IMP + Ammonia + NADP+ <=> GMP + NADPH + H+ (R01134, EC 1.7.1.7). Catalysed by GMP reductase: XU06_14425.
Guanosine => Guanine. Guanosine + H2O <=> Guanine + D-Ribose (R01677, EC 3.2.2.1). Catalysed by purine nucleosidase: XU06_14395.
Guanine => GMP. GMP + Diphosphate <=> Guanine + 5-Phospho-alpha-D-ribose 1-diphosphate (R01229, EC 2.4.2.8). Catalysed by hypoxanthine phosphoribosyltransferase: XU06_03220.
dGTP => dGMP. dGTP + H2O <=> dGMP + Diphosphate (R01855, EC 3.6.1.-). Catalysed by XTP/dITP diphosphohydrolase: XU06_18160.
dGMP <=> Deoxyguanosine. dGMP + H2O <=> Deoxyguanosine + Orthophosphate (R01968, EC 3.1.3.5). Catalysed by 5'-nucleotidase: XU06_01535, XU06_07005, XU06_29960; 5'-nucleotidase: XU06_07115.
dGMP <=> dGDP. ATP + dGMP <=> ADP + dGDP (R02090, EC 2.7.4.8). Catalysed by guanylate kinase: XU06_13975.
N6-Succino-2-amino-2'-deoxyadenylate => dZMP. N6-Succino-2-amino-2'-deoxyadenylate <=> dZMP + Fumarate (R12851, EC 4.3.2.2). Catalysed by adenylosuccinate lyase: XU06_04860.
dZMP => dZDP. dZMP + ATP <=> dZDP + ADP (R12852, EC 2.7.4.8). Catalysed by guanylate kinase: XU06_13975.
dZDP => dZTP. dZDP + ATP <=> dZTP + ADP (R12853, EC 2.7.4.6). Catalysed by nucleoside-diphosphate kinase: XU06_17735.
Deoxyguanosine <=> Guanine. Deoxyguanosine + Orthophosphate <=> Guanine + 2-Deoxy-D-ribose 1-phosphate (R01969, EC 2.4.2.1). Catalysed by purine-nucleoside phosphorylase: XU06_10120.
dGTP => Deoxyguanosine. dGTP + H2O <=> Deoxyguanosine + Triphosphate (R01856, EC 3.1.5.1). Catalysed by dGTPase: XU06_17260.
GTP => GMP. GTP + H2O <=> GMP + Diphosphate (R00426, EC 3.6.1.9). Catalysed by nucleoside triphosphate diphosphatase: XU06_20300.
GTP => Guanosine 3'-diphosphate 5'-triphosphate. ATP + GTP <=> AMP + Guanosine 3'-diphosphate 5'-triphosphate (R00429, EC 2.7.6.5). Catalysed by GTP diphosphokinase / guanosine-3',5'-bis(diphosphate) 3'-diphosphatase: XU06_13590; GTP pyrophosphokinase: XU06_09010, XU06_18955.
Guanosine 3'-diphosphate 5'-triphosphate <=> Guanosine 3',5'-bis(diphosphate). Guanosine 3'-diphosphate 5'-triphosphate + H2O <=> Guanosine 3',5'-bis(diphosphate) + Orthophosphate (R03409, EC 3.6.1.11, 3.6.1.40). Catalysed by exopolyphosphatase / guanosine-5'-triphosphate,3'-diphosphate pyrophosphatase: XU06_07995, XU06_20200.
Guanosine 3',5'-bis(diphosphate) <=> GDP. Guanosine 3',5'-bis(diphosphate) + H2O <=> GDP + Diphosphate (R00336, EC 3.1.7.2). Catalysed by GTP diphosphokinase / guanosine-3',5'-bis(diphosphate) 3'-diphosphatase: XU06_13590.
GTP => 3',5'-Cyclic GMP. GTP <=> 3',5'-Cyclic GMP + Diphosphate (R00434, EC 4.6.1.1). Catalysed by adenylate cyclase: XU06_05110, XU06_07285, XU06_24380.
IDP <=> ITP. ATP + IDP <=> ADP + ITP (R00722, EC 2.7.4.6). Catalysed by nucleoside-diphosphate kinase: XU06_17735.
ITP => IMP. ITP + H2O <=> IMP + Diphosphate (R00720, EC 3.6.1.66). Catalysed by XTP/dITP diphosphohydrolase: XU06_18160; nucleoside triphosphate diphosphatase: XU06_20300.
alpha-D-Ribose 1-phosphate <=> D-Ribose 5-phosphate (R01057, EC 5.4.2.2). Catalysed by phosphoglucomutase: XU06_11100.
XTP => Xanthosine 5'-phosphate. XTP + H2O <=> Xanthosine 5'-phosphate + Diphosphate (R02720, EC 3.6.1.66). Catalysed by XTP/dITP diphosphohydrolase: XU06_18160.
dIDP <=> dITP. ATP + dIDP <=> ADP + dITP (R03530, EC 2.7.4.6). Catalysed by nucleoside-diphosphate kinase: XU06_17735.
dITP => 2'-Deoxyinosine 5'-phosphate. dITP + H2O <=> 2'-Deoxyinosine 5'-phosphate + Diphosphate (R03531, EC 3.6.1.66). Catalysed by XTP/dITP diphosphohydrolase: XU06_18160.
Sulfate => Adenylyl sulfate. ATP + Sulfate <=> Diphosphate + Adenylyl sulfate (R00529, EC 2.7.7.4). Catalysed by bifunctional enzyme CysN/CysC: XU06_00650, XU06_08135, XU06_18465; sulfate adenylyltransferase subunit 1: XU06_17500; sulfate adenylyltransferase subunit 2: XU06_00655, XU06_08130, XU06_17495, XU06_18470.
Adenylyl sulfate => 3'-Phosphoadenylyl sulfate. ATP + Adenylyl sulfate <=> ADP + 3'-Phosphoadenylyl sulfate (R00509, EC 2.7.1.25). Catalysed by bifunctional enzyme CysN/CysC: XU06_00650, XU06_08135, XU06_18465.
Adenylyl sulfate => P1,P4-Bis(5'-adenosyl)tetraphosphate. Adenylyl sulfate + ATP <=> Sulfate + P1,P4-Bis(5'-adenosyl)tetraphosphate (R01618, EC 2.7.7.53). Catalysed by ATP adenylyltransferase: XU06_13455.

## Modules complete in this genome
De novo purine biosynthesis, PRPP + glutamine => IMP (M00048)
Adenine ribonucleotide biosynthesis, IMP => ADP,ATP (M00049)
Guanine ribonucleotide biosynthesis, IMP => GDP,GTP (M00050)
Deoxyribonucleotide biosynthesis, ADP/GDP/CDP/UDP => dATP/dGTP/dCTP/dUTP (M00053)
PRPP biosynthesis, ribose-5P => PRPP (M00005)
